Rectum.out.p_ctg.gfa.seq.fa.len.linear.fa.bin.1271 (ParkinsonLab/ChickenGIT_modeling): glucosylglycerol biosynthesis
Organism: an organism or community that the file does not name
7 reactions and 3 genes.

1. sn-Glycerol-3-phosphate:NAD+ 2-oxidoreductase (rxn00611_c0), EC 1.1.1.94
   H+ + NADH + Glycerone-phosphate → NAD + Glycerol-3-phosphate  (cytosol)
   Genes: sequence_1_644315_643332
   KEGG R00842; MetaNetX MNXR99876

2. sn-Glycerol-3-phosphate:NADP+ 2-oxidoreductase (rxn00612_c0), EC 1.1.1.94
   H+ + NADPH + Glycerone-phosphate → NADP + Glycerol-3-phosphate  (cytosol)
   Genes: sequence_1_644315_643332
   KEGG R00844; MetaNetX MNXR99877

3. alpha-D-Glucose 1-phosphate 1,6-phosphomutase (rxn00704_c0), EC 5.4.2.2, 2.7.5.1
   Glucose-1-phosphate ⇌ D-glucose-6-phosphate  (cytosol)
   Genes: sequence_1_1446171_1444648
   KEGG R08639; MetaNetX MNXR102548

4. D-Ribose 1,5-phosphomutase (rxn00778_c0), EC 5.4.2.7, 2.7.5.6
   Ribose 1-phosphate ⇌ ribose-5-phosphate  (cytosol)
   Genes: sequence_1_1446171_1444648 or sequence_1_421188_422360
   MetaNetX MNXR106810

5. alpha-D-Hexose 1-phosphate 1,6-phosphomutase (rxn02379_c0), EC 5.4.2.2, 2.7.5.1
   alpha-D-Hexose 1-phosphate ⇌ alpha-D-Hexose 6-phosphate  (cytosol)
   Genes: sequence_1_1446171_1444648
   KEGG R03319; MetaNetX MNXR108091

6. alpha-D-glucose 1,6-phosphomutase (rxn12204_c0), EC 5.4.2.2, 2.7.5.1
   Glucose-1-phosphate ⇌ beta-D-Glucose 6-phosphate  (cytosol)
   Genes: sequence_1_1446171_1444648

7. D-Ribose 1,5-phosphomutase (rxn15115_c0), EC 5.4.2.7, 2.7.5.6
   Ribose 1-phosphate ⇌ alpha-D-Ribose 5-phosphate  (cytosol)
   Genes: sequence_1_1446171_1444648 or sequence_1_421188_422360

Genes: sequence_1_644315_643332, sequence_1_1446171_1444648, sequence_1_421188_422360